Tyrosine metabolism in Pleurocapsa sp. PCC 7327
Subsystem of Path2Models BMID000000142719, a genome-scale metabolic model of Pleurocapsa sp. PCC 7327. It holds 16 reactions and 9 genes.
The model assigns no subsystems; reactions are grouped by the KEGG pathway of their KEGG reaction, so a group may be only a fragment of its pathway. Arrows are two-way because the pipeline did not curate directions.

1. Succinate-semialdehyde:NADP+ oxidoreductase (MNXR4910_i), EC 1.2.1.16, 1.2.1.79
   2 H(+) + succinate(2-) + NADPH ⇌ 4-oxobutanoate + H2O + NADP(+)  (intracellular)
   Genes: Ple7327_4244
   KEGG R00714

2. Succinate-semialdehyde:NAD+ oxidoreductase (MNXR4909_i), EC 1.2.1.16, 1.2.1.24
   2 H(+) + NADH(2-) + succinate(2-) ⇌ 4-oxobutanoate + H2O + NAD(+)  (intracellular)
   Genes: Ple7327_4244
   KEGG R00713

3. 3,4-dihydroxyphenylethyleneglycol:NAD+ oxidoreductase (MNXR111_i), EC 1.1.1.1
   3,4-dihydroxyphenylethyleneglycol + NAD(+) ⇌ H(+) + NADH(2-) + 3,4-dihydroxymandelaldehyde  (intracellular)
   Genes: Ple7327_1659 or Ple7327_4402
   KEGG R04880

4. 4-[(1R)-2-Amino-1-hydroxyethyl]-1,2-benzenediol:oxygen oxidoreductase(deaminating)(flavin-containing) (MNXR54918_i), EC 1.4.3.4
   H(+) + H2O + dioxygen + noradrenaline ⇌ H(+) + NH4(+) + 3,4-dihydroxymandelaldehyde + hydrogen peroxide  (intracellular)
   Genes: Ple7327_2725
   KEGG R02532

5. 4-[(1R)-1-Hydroxy-2-(methylamino)ethyl]-1,2-benzenediol:oxygen oxidoreductase(deaminating)(flavin-containing) (MNXR54917_i), EC 1.4.3.4
   H2O + R-adrenaline + dioxygen ⇌ 3,4-dihydroxymandelaldehyde + hydrogen peroxide + methylammonium  (intracellular)
   Genes: Ple7327_2725
   KEGG R02919

6. L-Metanephrine:oxygen oxidoreductase (deaminating) (flavin-containing) (MNXR56292_i), EC 1.4.3.4
   H(+) + H2O + dioxygen + Metanephrine ⇌ H(+) + 3-methoxy-4-hydroxyphenylglycolaldehyde + hydrogen peroxide + methylammonium  (intracellular)
   Genes: Ple7327_2725
   KEGG R04894

7. L-Normetanephrine:oxygen oxidoreductase (deaminating) (copper-containing) (MNXR55694_i), EC 1.4.3.4
   H2O + dioxygen + L-Normetanephrine ⇌ NH4(+) + 3-methoxy-4-hydroxyphenylglycolaldehyde + hydrogen peroxide  (intracellular)
   Genes: Ple7327_2725
   KEGG R04893

8. 4-(2-Aminoethyl)-1,2-benzenediol:oxygen oxidoreductase(deaminating)(flavin-containing) (MNXR222_i), EC 1.4.3.21, 1.4.3.4, 1.4.3.6, 1.4.9.2
   H2O + dopamine + dioxygen ⇌ 3,4-dihydroxyphenylacetaldehyde + NH4(+) + hydrogen peroxide  (intracellular)
   Genes: Ple7327_2725
   KEGG R04300

9. 3-Methoxytyramine:oxygen oxidoreductase (deaminating) (copper-containing) (MNXR179_i), EC 1.4.3.4
   H2O + 3-methoxytyramine + dioxygen ⇌ NH4(+) + hydrogen peroxide + (4-hydroxy-3-methoxyphenyl)acetaldehyde  (intracellular)
   Genes: Ple7327_2725
   KEGG R04890

10. Tyramine:oxygen oxidoreductase(deaminating)(flavin-containing) (MNXR5174_i), EC 1.4.3.21, 1.4.3.22, 1.4.3.4, 1.4.3.6, 1.4.9.2
   H2O + dioxygen + tyramine ⇌ NH4(+) + hydrogen peroxide + (4-hydroxyphenyl)acetaldehyde  (intracellular)
   Genes: Ple7327_2725
   KEGG R02382

11. L-Tyrosine:oxygen oxidoreductase (deaminating) (MNXR14134_i), EC 1.4.3.2
   H(+) + H2O + dioxygen + L-tyrosine zwitterion ⇌ H(+) + NH4(+) + 3-(4-hydroxyphenyl)pyruvate + hydrogen peroxide  (intracellular)
   Genes: Ple7327_3844 or Ple7327_4575
   KEGG R00729

12. 4-Hydroxyphenylpyruvate:oxygen oxidoreductase (hydroxylating,decarboxylating) (MNXR120_i), EC 1.13.11.27
   CO(2) + homogentisate ⇌ 3-(4-hydroxyphenyl)pyruvate + dioxygen  (intracellular)
   Genes: Ple7327_0420
   KEGG R02521

13. L-tyrosine:2-oxoglutarate aminotransferase (MNXR32524_i), EC 2.6.1.1, 2.6.1.5, 2.6.1.57, 2.6.1.9
   2-oxoglutarate + L-tyrosine zwitterion ⇌ 3-(4-hydroxyphenyl)pyruvate + L-glutamate  (intracellular)
   Genes: Ple7327_3844 or Ple7327_4575
   KEGG R00734

14. L-tyrosine:pyruvate aminotransferase (MNXR18726_i), EC 2.6.1.58
   pyruvate + L-tyrosine zwitterion ⇌ 3-(4-hydroxyphenyl)pyruvate + L-alanine zwitterion  (intracellular)
   Genes: Ple7327_3844 or Ple7327_4575
   KEGG R09254

15. Homogentisate:oxygen 1,2-oxidoreductase (decyclizing) (MNXR2959_i), EC 1.13.11.5
   H(+) + 4-maleylacetoacetate ⇌ homogentisate + dioxygen  (intracellular)
   Genes: Ple7327_0419
   KEGG R02519

16. 4-fumarylacetoacetate fumarylhydrolase (MNXR2339_i), EC 3.7.1.2
   H2O + 4-fumarylacetoacetate(2-) ⇌ H(+) + acetoacetate + fumarate(2-)  (intracellular)
   Genes: Ple7327_0424
   KEGG R01364

Genes: Ple7327_0420, Ple7327_4244, Ple7327_2725, Ple7327_1659, Ple7327_4402, Ple7327_0419, Ple7327_3844, Ple7327_4575, Ple7327_0424